A KEGG organism pathway
Organism: Cereibacter sphaeroides ATCC 17025 (Prokaryotes > Bacteria > Alphaproteobacteria > Cereibacter)
Genes are placed on KEGG's reference pathway by orthology. The organism may not use every step.

Reaction sequence 1:
(1) IMP => Xanthosine 5'-phosphate. IMP + NAD+ + H2O <=> Xanthosine 5'-phosphate + NADH + H+ (R01130, EC 1.1.1.205). Catalysed by IMP dehydrogenase: Rsph17025_1152.
(2) Xanthosine 5'-phosphate => GMP. ATP + Xanthosine 5'-phosphate + Ammonia <=> AMP + Diphosphate + GMP (R01230, EC 6.3.5.2). Catalysed by GMP synthase (glutamine-hydrolysing): Rsph17025_1867. Alternatively: ATP + Xanthosine 5'-phosphate + L-Glutamine + H2O <=> AMP + Diphosphate + GMP + L-Glutamate (R01231, EC 6.3.5.2). Catalysed by GMP synthase (glutamine-hydrolysing): Rsph17025_1867.
(3) GMP <=> GDP. ATP + GMP <=> ADP + GDP (R00332, EC 2.7.4.8). Catalysed by guanylate kinase: Rsph17025_1104.
(4) GDP <=> GTP. ATP + GDP <=> ADP + GTP (R00330, EC 2.7.4.6). Catalysed by nucleoside-diphosphate kinase: Rsph17025_1127.

Reaction sequence 2:
(1) UMP <=> UDP. ATP + UMP <=> ADP + UDP (R00158, EC 2.7.4.22). Catalysed by uridylate kinase: Rsph17025_2153.
(2) UDP <=> UTP. ATP + UDP <=> ADP + UTP (R00156, EC 2.7.4.6). Catalysed by nucleoside-diphosphate kinase: Rsph17025_1127.
(3) UTP => CTP. ATP + UTP + Ammonia <=> ADP + Orthophosphate + CTP (R00571, EC 6.3.4.2). Catalysed by CTP synthase: Rsph17025_0873. Alternatively: ATP + UTP + L-Glutamine + H2O <=> ADP + Orthophosphate + CTP + L-Glutamate (R00573, EC 6.3.4.2). Catalysed by CTP synthase: Rsph17025_0873.
(4) CTP <=> CDP. ATP + CDP <=> ADP + CTP (R00570, EC 2.7.4.6). Catalysed by nucleoside-diphosphate kinase: Rsph17025_1127.

Reaction sequence 3 (genes listed for only part of it):
(1) AMP => IMP. Reaction R00181. No gene is listed for this step.
(2) IMP => Inosine. IMP + H2O <=> Inosine + Orthophosphate (R01126, EC 3.1.3.5). Catalysed by 5'/3'-nucleotidase: Rsph17025_1977.
(3) From the substrate of step 1: AMP => Adenosine. AMP + H2O <=> Adenosine + Orthophosphate (R00183, EC 3.1.3.5). Catalysed by 5'/3'-nucleotidase: Rsph17025_1977.
(4) Adenosine => Inosine. Adenosine + H2O <=> Inosine + Ammonia (R01560, EC 3.5.4.4). Catalysed by adenosine deaminase: Rsph17025_0278; purine-nucleoside/S-methyl-5'-thioadenosine phosphorylase / adenosine deaminase: Rsph17025_0258.
(5) Inosine <=> Hypoxanthine. Inosine + Orthophosphate <=> Hypoxanthine + alpha-D-Ribose 1-phosphate (R01863, EC 2.4.2.1). Catalysed by purine-nucleoside phosphorylase: Rsph17025_2286; purine-nucleoside/S-methyl-5'-thioadenosine phosphorylase / adenosine deaminase: Rsph17025_0258.
(6) Hypoxanthine => Xanthine. Hypoxanthine + NAD+ + H2O <=> Xanthine + NADH + H+ (R01768, EC 1.17.1.4). Catalysed by xanthine dehydrogenase YagR molybdenum-binding subunit: Rsph17025_3206; xanthine dehydrogenase YagS FAD-binding subunit: Rsph17025_3205; xanthine dehydrogenase small subunit: Rsph17025_3948; xanthine dehydrogenase large subunit: Rsph17025_3947; xanthine dehydrogenase YagT iron-sulfur-binding subunit: Rsph17025_3204.
(7) Xanthine => Urate. Xanthine + NAD+ + H2O <=> Urate + NADH + H+ (R02103, EC 1.17.1.4). Catalysed by xanthine dehydrogenase YagR molybdenum-binding subunit: Rsph17025_3206; xanthine dehydrogenase YagS FAD-binding subunit: Rsph17025_3205; xanthine dehydrogenase small subunit: Rsph17025_3948; xanthine dehydrogenase large subunit: Rsph17025_3947; xanthine dehydrogenase YagT iron-sulfur-binding subunit: Rsph17025_3204.

Reaction sequence 4:
(1) IMP => N6-(1,2-Dicarboxyethyl)-AMP. GTP + IMP + L-Aspartate <=> GDP + Orthophosphate + N6-(1,2-Dicarboxyethyl)-AMP (R01135, EC 6.3.4.4). Catalysed by adenylosuccinate synthase: Rsph17025_0875.
(2) N6-(1,2-Dicarboxyethyl)-AMP => AMP. N6-(1,2-Dicarboxyethyl)-AMP <=> Fumarate + AMP (R01083, EC 4.3.2.2). Catalysed by adenylosuccinate lyase: Rsph17025_2272.
(3) AMP <=> ADP. ATP + AMP <=> 2 ADP (R00127, EC 2.7.4.3). Catalysed by adenylate kinase: Rsph17025_0509, Rsph17025_2513.
(4) ADP <=> ATP. ATP + NDP <=> ADP + Nucleoside triphosphate (R00331, EC 2.7.4.6). Catalysed by nucleoside-diphosphate kinase: Rsph17025_1127.

Reaction sequence 5:
(1) GMP => Guanosine. GMP + H2O <=> Guanosine + Orthophosphate (R01227, EC 3.1.3.5). Catalysed by 5'/3'-nucleotidase: Rsph17025_1977.
(2) Guanosine <=> Guanine. Guanosine + Orthophosphate <=> Guanine + alpha-D-Ribose 1-phosphate (R02147, EC 2.4.2.1). Catalysed by purine-nucleoside phosphorylase: Rsph17025_2286; purine-nucleoside/S-methyl-5'-thioadenosine phosphorylase / adenosine deaminase: Rsph17025_0258.
(3) Guanine => Xanthine. Guanine + H2O <=> Xanthine + Ammonia (R01676, EC 3.5.4.3). Catalysed by guanine deaminase: Rsph17025_0293.
(4) Xanthine => Urate. Reaction R02103 (Rsph17025_3206, Rsph17025_3205, Rsph17025_3948, Rsph17025_3947, Rsph17025_3204), as in step 7 of reaction sequence 3.

Reaction sequence 6:
(1) ADP => dADP. dADP + Thioredoxin disulfide + H2O <=> Thioredoxin + ADP (R02017, EC 1.17.4.1). Catalysed by ribonucleoside-diphosphate reductase alpha chain: Rsph17025_0933, Rsph17025_3514.
(2) dADP <=> dATP. ATP + dADP <=> ADP + dATP (R01137, EC 2.7.4.6). Catalysed by nucleoside-diphosphate kinase: Rsph17025_1127.
(3) New starting compound: GDP => dGDP. dGDP + Thioredoxin disulfide + H2O <=> GDP + Thioredoxin (R02019, EC 1.17.4.1). Catalysed by ribonucleoside-diphosphate reductase alpha chain: Rsph17025_0933, Rsph17025_3514.
(4) dGDP <=> dGTP. ATP + dGDP <=> ADP + dGTP (R01857, EC 2.7.4.6). Catalysed by nucleoside-diphosphate kinase: Rsph17025_1127.
(5) New starting compound: CDP => dCDP. dCDP + Thioredoxin disulfide + H2O <=> Thioredoxin + CDP (R02024, EC 1.17.4.1). Catalysed by ribonucleoside-diphosphate reductase alpha chain: Rsph17025_0933, Rsph17025_3514.
(6) dCDP <=> dCTP. ATP + dCDP <=> ADP + dCTP (R02326, EC 2.7.4.6). Catalysed by nucleoside-diphosphate kinase: Rsph17025_1127.
(7) New starting compound: UDP <=> dUDP. dUDP + Thioredoxin disulfide + H2O <=> Thioredoxin + UDP (R02018, EC 1.17.4.1). Catalysed by ribonucleoside-diphosphate reductase alpha chain: Rsph17025_0933, Rsph17025_3514.
(8) dUDP <=> dUTP. ATP + dUDP <=> ADP + dUTP (R02331, EC 2.7.4.6). Catalysed by nucleoside-diphosphate kinase: Rsph17025_1127.

Reaction sequence 7:
(1) UDP <=> dUDP. Reaction R02018 (Rsph17025_0933, Rsph17025_3514), as in step 7 of reaction sequence 6.
(2) dUDP <=> dUTP. Reaction R02331 (Rsph17025_1127), as in step 8 of reaction sequence 6.
(3) dUTP => dUMP. dUTP + H2O <=> dUMP + Diphosphate (R02100, EC 3.6.1.23). Catalysed by dUTP diphosphatase: Rsph17025_4038.
(4) dUMP => dTMP. dUMP + 5,10-Methylenetetrahydrofolate <=> Dihydrofolate + dTMP (R02101, EC 2.1.1.45). Catalysed by thymidylate synthase: Rsph17025_0846.
(5) dTMP => dTDP. ATP + dTMP <=> ADP + dTDP (R02094, EC 2.7.4.9). Catalysed by dTMP kinase: Rsph17025_1236.
(6) dTDP <=> dTTP. ATP + dTDP <=> ADP + dTTP (R02093, EC 2.7.4.6). Catalysed by nucleoside-diphosphate kinase: Rsph17025_1127.

Further reactions:
- AMP => Adenine. AMP + H2O <=> Adenine + D-Ribose 5-phosphate (R00182, EC 3.2.2.4). Catalysed by AMP nucleosidase: Rsph17025_2794.
- Adenine <=> AMP. AMP + Diphosphate <=> Adenine + 5-Phospho-alpha-D-ribose 1-diphosphate (R00190, EC 2.4.2.7). Catalysed by adenine phosphoribosyltransferase: Rsph17025_0625.
- Adenine => Hypoxanthine. Adenine + H2O <=> Hypoxanthine + Ammonia (R01244, EC 3.5.4.2). Catalysed by adenine deaminase: Rsph17025_0239.
- Hypoxanthine => IMP. IMP + Diphosphate <=> Hypoxanthine + 5-Phospho-alpha-D-ribose 1-diphosphate (R01132, EC 2.4.2.8). Catalysed by hypoxanthine phosphoribosyltransferase: Rsph17025_1044.
- dGTP => Deoxyguanosine. dGTP + H2O <=> Deoxyguanosine + Triphosphate (R01856, EC 3.1.5.1). Catalysed by dGTPase: Rsph17025_1197.
- dGMP => Deoxyguanosine. dGMP + H2O <=> Deoxyguanosine + Orthophosphate (R01968, EC 3.1.3.5, 3.1.3.89). Catalysed by 5'/3'-nucleotidase: Rsph17025_1977; 5'-nucleotidase: Rsph17025_2962.
- Deoxyguanosine <=> Guanine. Deoxyguanosine + Orthophosphate <=> Guanine + 2-Deoxy-D-ribose 1-phosphate (R01969, EC 2.4.2.1). Catalysed by purine-nucleoside phosphorylase: Rsph17025_2286.
- Guanine => GMP. GMP + Diphosphate <=> Guanine + 5-Phospho-alpha-D-ribose 1-diphosphate (R01229, EC 2.4.2.22, 2.4.2.8). Catalysed by hypoxanthine phosphoribosyltransferase: Rsph17025_1044; xanthine phosphoribosyltransferase: Rsph17025_1049.
- dGMP <=> dGDP. ATP + dGMP <=> ADP + dGDP (R02090, EC 2.7.4.8). Catalysed by guanylate kinase: Rsph17025_1104.
- Cytosine => Uracil. Cytosine + H2O <=> Uracil + Ammonia (R00974, EC 3.5.4.1). Catalysed by cytosine/creatinine deaminase: Rsph17025_0955.
- Uracil => UMP. UMP + Diphosphate <=> Uracil + 5-Phospho-alpha-D-ribose 1-diphosphate (R00966, EC 2.4.2.9). Catalysed by uracil phosphoribosyltransferase: Rsph17025_0279.
- UMP => Uridine. UMP + H2O <=> Uridine + Orthophosphate (R00963, EC 3.1.3.5). Catalysed by 5'/3'-nucleotidase: Rsph17025_1977.
- CMP => Cytidine. CMP + H2O <=> Cytidine + Orthophosphate (R00511, EC 3.1.3.5). Catalysed by 5'/3'-nucleotidase: Rsph17025_1977.
- CMP <=> CDP. ATP + CMP <=> ADP + CDP (R00512, EC 2.7.4.25). Catalysed by CMP/dCMP kinase: Rsph17025_3881.
- Cytidine => Uridine. Cytidine + H2O <=> Uridine + Ammonia (R01878, EC 3.5.4.5). Catalysed by cytidine deaminase: Rsph17025_0275.
- dUMP => dUDP. ATP + dUMP <=> ADP + dUDP (R02098, EC 2.7.4.9). Catalysed by dTMP kinase: Rsph17025_1236.
- dUMP => Deoxyuridine. dUMP + H2O <=> Deoxyuridine + Orthophosphate (R02102, EC 3.1.3.5, 3.1.3.89). Catalysed by 5'/3'-nucleotidase: Rsph17025_1977; 5'-nucleotidase: Rsph17025_2962.
- dCMP => Deoxycytidine. dCMP + H2O <=> Deoxycytidine + Orthophosphate (R01664, EC 3.1.3.5, 3.1.3.89). Catalysed by 5'/3'-nucleotidase: Rsph17025_1977; 5'-nucleotidase: Rsph17025_2962.
- dCMP <=> dCDP. ATP + dCMP <=> ADP + dCDP (R01665, EC 2.7.4.25). Catalysed by CMP/dCMP kinase: Rsph17025_3881.
- Deoxycytidine => Deoxyuridine. Deoxycytidine + H2O <=> Deoxyuridine + Ammonia (R02485, EC 3.5.4.5). Catalysed by cytidine deaminase: Rsph17025_0275.
- dCTP => dUTP. dCTP + H2O <=> dUTP + Ammonia (R02325, EC 3.5.4.13). Catalysed by dCTP deaminase: Rsph17025_1915.
- dTMP => Thymidine. dTMP + H2O <=> Thymidine + Orthophosphate (R01569, EC 3.1.3.5, 3.1.3.89). Catalysed by 5'/3'-nucleotidase: Rsph17025_1977; 5'-nucleotidase: Rsph17025_2962.
- Thymidine <=> Thymine. Thymidine + Orthophosphate <=> Thymine + 2-Deoxy-D-ribose 1-phosphate (R01570, EC 2.4.2.4). Catalysed by thymidine phosphorylase: Rsph17025_0276.
- dTTP => dTMP. dTTP + H2O <=> dTMP + Diphosphate (R11323, EC 3.6.1.9, 3.6.1.-). Catalysed by nucleoside triphosphate diphosphatase: Rsph17025_1109; nucleoside triphosphate pyrophosphatase: Rsph17025_0600, Rsph17025_2670.
- Adenosine <=> Adenine. Adenosine + Orthophosphate <=> Adenine + alpha-D-Ribose 1-phosphate (R01561, EC 2.4.2.1). Catalysed by purine-nucleoside phosphorylase: Rsph17025_2286; purine-nucleoside/S-methyl-5'-thioadenosine phosphorylase / adenosine deaminase: Rsph17025_0258.
- Xanthine => Xanthosine 5'-phosphate. Xanthosine 5'-phosphate + Diphosphate <=> Xanthine + 5-Phospho-alpha-D-ribose 1-diphosphate (R02142, EC 2.4.2.22, 2.4.2.8). Catalysed by hypoxanthine phosphoribosyltransferase: Rsph17025_1044; xanthine phosphoribosyltransferase: Rsph17025_1049.
- Xanthosine 5'-phosphate => Xanthosine. Xanthosine 5'-phosphate + H2O <=> Xanthosine + Orthophosphate (R02719, EC 3.1.3.5). Catalysed by 5'/3'-nucleotidase: Rsph17025_1977.
- Xanthosine <=> Xanthine. Xanthosine + Orthophosphate <=> Xanthine + alpha-D-Ribose 1-phosphate (R02297, EC 2.4.2.1). Catalysed by purine-nucleoside phosphorylase: Rsph17025_2286.
- ATP => AMP. ATP + H2O <=> AMP + Diphosphate (R00087, EC 3.6.1.9). Catalysed by nucleoside triphosphate diphosphatase: Rsph17025_1109.
- GTP => GMP. GTP + H2O <=> GMP + Diphosphate (R00426, EC 3.6.1.9). Catalysed by nucleoside triphosphate diphosphatase: Rsph17025_1109.
- UTP => UMP. UTP + H2O <=> UMP + Diphosphate (R00662, EC 3.6.1.9, 3.6.1.-). Catalysed by nucleoside triphosphate diphosphatase: Rsph17025_1109; nucleoside triphosphate pyrophosphatase: Rsph17025_0600, Rsph17025_2670.
- CTP => CMP. CTP + H2O <=> CMP + Diphosphate (R00515, EC 3.6.1.9, 3.6.1.-). Catalysed by nucleoside triphosphate diphosphatase: Rsph17025_1109; nucleoside triphosphate pyrophosphatase: Rsph17025_0600, Rsph17025_2670.
- XTP => Xanthosine 5'-phosphate. XTP + H2O <=> Xanthosine 5'-phosphate + Diphosphate (R02720, EC 3.6.1.66). Catalysed by XTP/dITP diphosphohydrolase: Rsph17025_2659.
- dIDP <=> dITP. ATP + dIDP <=> ADP + dITP (R03530, EC 2.7.4.6). Catalysed by nucleoside-diphosphate kinase: Rsph17025_1127.
- dITP => 2'-Deoxyinosine 5'-phosphate. dITP + H2O <=> 2'-Deoxyinosine 5'-phosphate + Diphosphate (R03531, EC 3.6.1.66). Catalysed by XTP/dITP diphosphohydrolase: Rsph17025_2659.
- 2'-Deoxyinosine 5'-phosphate => Deoxyinosine. 2'-Deoxyinosine 5'-phosphate + H2O <=> Deoxyinosine + Orthophosphate (R12958, EC 3.1.3.5, 3.1.3.89). Catalysed by 5'/3'-nucleotidase: Rsph17025_1977; 5'-nucleotidase: Rsph17025_2962.
- Deoxyinosine <=> Hypoxanthine. Deoxyinosine + Orthophosphate <=> Hypoxanthine + 2-Deoxy-D-ribose 1-phosphate (R02748, EC 2.4.2.1). Catalysed by purine-nucleoside phosphorylase: Rsph17025_2286.
- IDP <=> ITP. ATP + IDP <=> ADP + ITP (R00722, EC 2.7.4.6). Catalysed by nucleoside-diphosphate kinase: Rsph17025_1127.
- dAMP <=> dADP. ATP + dAMP <=> ADP + dADP (R01547, EC 2.7.4.3). Catalysed by adenylate kinase: Rsph17025_0509, Rsph17025_2513.
- dAMP => Deoxyadenosine. dAMP + H2O <=> Deoxyadenosine + Orthophosphate (R02088, EC 3.1.3.5, 3.1.3.89). Catalysed by 5'/3'-nucleotidase: Rsph17025_1977; 5'-nucleotidase: Rsph17025_2962.
- Deoxyadenosine => Deoxyinosine. Deoxyadenosine + H2O <=> Deoxyinosine + Ammonia (R02556, EC 3.5.4.4). Catalysed by adenosine deaminase: Rsph17025_0278.
- Deoxyadenosine <=> Adenine. Deoxyadenosine + Orthophosphate <=> Adenine + 2-Deoxy-D-ribose 1-phosphate (R02557, EC 2.4.2.1). Catalysed by purine-nucleoside phosphorylase: Rsph17025_2286.

Name of this pathway: Nucleotide metabolism - Cereibacter sphaeroides ATCC 17025
KEGG pathway rsq01232
Class: Pathway map

Modules complete in this genome:
- Adenine ribonucleotide biosynthesis, IMP => ADP,ATP (M00049)
- Guanine ribonucleotide biosynthesis, IMP => GDP,GTP (M00050)
- Pyrimidine ribonucleotide biosynthesis, UMP => UDP/UTP,CDP/CTP (M00052)
- Guanine ribonucleotide degradation, GMP => Urate (M00959)
- Adenine ribonucleotide degradation, AMP => Urate (M00958)
